One subsystem of EMBL GEMs Kluyvera cryocrescens NBRC 102467, a genome-scale metabolic model of Kluyvera cryocrescens NBRC 102467: 6 reactions and 12 genes.
The model file names no subsystems; reactions are grouped by the subsystem or pathway that their identifiers have in BiGG, VMH, KEGG or MetaCyc, so a group may be only a fragment of its pathway.

1. Methylglyoxal synthase, EC 4.2.3.3
   Dihydroxyacetone phosphate => Methylglyoxal + Phosphate  (cytosol)
   Genes: yegS or mgsA (can also be spontaneous)

2. Aldose reductase (methylglyoxal), EC 1.1.1.-
   H+ + Methylglyoxal + Nicotinamide adenine dinucleotide phosphate - reduced => Acetol + Nicotinamide adenine dinucleotide phosphate  (cytosol)
   Genes: KCR01S_RS02510 or KCR01S_RS17270 or dkgA or mgrA or dkgB

3. D-Lactaldehyde:NAD+ 1-oxidoreductase, EC 1.1.1.79
   H+ + Methylglyoxal + Nicotinamide adenine dinucleotide - reduced => D-Lactaldehyde + Nicotinamide adenine dinucleotide  (cytosol)
   Genes: gldA

4. Lacaldehyde reductase (R-propane-1,2-diol forming), EC 1.1.1.77
   H+ + D-Lactaldehyde + Nicotinamide adenine dinucleotide - reduced <=> (R)-Propane-1,2-diol + Nicotinamide adenine dinucleotide  (cytosol)
   Genes: fucO

5. Lactoylglutathione lyase, EC 4.4.1.5
   Reduced glutathione + Methylglyoxal => (R)-S-Lactoylglutathione  (cytosol)
   Genes: gloA

6. Hydroxyacylglutathione hydrolase, EC 3.1.2.6
   H2O + (R)-S-Lactoylglutathione => Reduced glutathione + H+ + D-Lactate  (cytosol)
   Genes: KCR01S_RS15720 or gloB

Genes: KCR01S_RS02510, KCR01S_RS17270, dkgA, mgrA, dkgB, KCR01S_RS15720, gloB, gldA, fucO, gloA, yegS, mgsA

Subsystem: Methylglyoxal Metabolism